Tetracycline biosynthesis in Staphylococcus aureus (strain ECT-R 2)
Subsystem of Path2Models BMID000000142376, a genome-scale metabolic model of Staphylococcus aureus (strain ECT-R 2). It holds 1 reaction and 6 genes.
The model assigns no subsystems; reactions are grouped by the KEGG pathway of their KEGG reaction, so a group may be only a fragment of its pathway. Arrows are two-way because the pipeline did not curate directions.

reaction | equation | compartment | EC | gene rule | PMID
MNXR358_i: Acetyl-CoA:carbon-dioxide ligase (ADP-forming) | H(+) + malonyl-CoA(5-) + ADP + phosphate <-> acetyl-CoA(4-) + ATP + bicarbonate | intracellular | 6.4.1.2 | ECTR2_1378 or ECTR2_1379 or ECTR2_1455 or ECTR2_1456 or ECTR2_1539 or ECTR2_1540 | -